propanoate fermentation to 2-methylbutanoate in an organism or community that the file does not name
Subsystem of filtered-Reactions.tbl (DriesClose/Validation-PaRMMoSaHN), a genome-scale metabolic model of an organism or community that the file does not name. It holds 20 reactions and 2 genes.

- CoA + 3-Oxoadipyl-CoA -> Acetyl-CoA + Succinyl-CoA in the cytosol. Succinyl-CoA:acetyl-CoA C-acyltransferase (EC 2.3.1.9, 2.3.1.16), encoded by OCPOBL_18985.
- Acetyl-CoA + Propionyl-CoA <-> CoA + 2-Methylacetoacetyl-CoA in the cytosol. acetyl-CoA:propanoyl-CoA 2-C-acetyltransferase (EC 2.3.1.9, 2.3.1.16), encoded by OCPOBL_18985.
- Acetyl-CoA + Butyryl-CoA <-> CoA + 3-Oxohexanoyl-CoA in the cytosol. butanoyl-CoA:acetyl-CoA C-butanoyltransferase (EC 2.3.1.9, 2.3.1.16), encoded by OCPOBL_18985.
- Acetyl-CoA + Octanoyl-CoA <-> CoA + 3-Oxodecanoyl-CoA in the cytosol. Octanoyl-CoA:acetyl-CoA C-acyltransferase (EC 2.3.1.9, 2.3.1.16), encoded by OCPOBL_18985.
- Acetyl-CoA + Myristoyl-CoA <-> CoA + 3-Oxopalmitoyl-CoA in the cytosol. myristoyl-CoA:acetylCoA C-myristoyltransferase (EC 2.3.1.9, 2.3.1.16), encoded by OCPOBL_18985.
- Acetyl-CoA + Decanoyl-CoA <-> CoA + 3-Oxododecanoyl-CoA in the cytosol. Decanoyl-CoA:acetyl-CoA C-acyltransferase (EC 2.3.1.9, 2.3.1.16), encoded by OCPOBL_18985.
- Acetyl-CoA + Hexanoyl-CoA <-> CoA + 3-Oxooctanoyl-CoA in the cytosol. Hexanoyl-CoA:acetyl-CoA C-acyltransferase (EC 2.3.1.9, 2.3.1.16), encoded by OCPOBL_18985.
- CoA + Benzoyl acetyl-CoA <-> H+ + Acetyl-CoA + Benzoyl-CoA in the cytosol. rxn03796 (EC 2.3.1.9, 2.3.1.16), encoded by OCPOBL_18985.
- Acetyl-CoA + Acyl-CoA <-> CoA + 3-Oxoacyl-CoA in the cytosol. Acyl-CoA:acetyl-CoA C-acyltransferase (EC 2.3.1.9, 2.3.1.16), encoded by OCPOBL_18985.
- Acetyl-CoA + Lauroyl-CoA <-> CoA + 3-Oxotetradecanoyl-CoA in the cytosol. Lauroyl-CoA:acetyl-CoA C-acyltransferase (EC 2.3.1.9, 2.3.1.16), encoded by OCPOBL_18985.
- Acetyl-CoA + OPC6-CoA <-> CoA + 3-Oxo-OPC8-CoA in the cytosol. rxn07681 (EC 2.3.1.9, 2.3.1.16), encoded by OCPOBL_18985.
- Acetyl-CoA + OPC4-CoA <-> CoA + 3-Oxo-OPC6-CoA in the cytosol. rxn07685 (EC 2.3.1.9, 2.3.1.16), encoded by OCPOBL_18985.
- Acetyl-CoA + (+)-7-Isojasmonic acid CoA <-> CoA + 3-Oxo-OPC4-CoA in the cytosol. rxn07689 (EC 2.3.1.9, 2.3.1.16), encoded by OCPOBL_18985.
- Acetyl-CoA + (4Z,7Z,10Z,13Z,16Z,19Z)-Docosahexaenoyl-CoA <-> CoA + (6Z,9Z,12Z,15Z,18Z,21Z)-3-Oxotetracosahexa-6,9,12,15,18,21-enoyl-CoA in the cytosol. rxn07727 (EC 2.3.1.9, 2.3.1.16), encoded by OCPOBL_18985.
- Acetyl-CoA + (4Z,7Z,10Z,13Z,16Z)-Docosapentaenoyl-CoA <-> CoA + (6Z,9Z,12Z,15Z,18Z)-3-Oxotetracosapenta-6,9,12,15,18-enoyl-CoA in the cytosol. rxn07743 (EC 2.3.1.9, 2.3.1.16), encoded by OCPOBL_18985.
- CoA + 7-Methyl-3-oxo-6-octenoyl-CoA <-> Acetyl-CoA + 5-Methylhex-4-enoyl-CoA in the cytosol. 7-methyl-3-oxo-6-octenoyl-CoA:acetyl-CoA C-acyltransferase (EC 2.3.1.9, 2.3.1.16), encoded by OCPOBL_18985.
- CoA + 5-Methyl-3-oxo-4-hexenoyl-CoA <-> H+ + Acetyl-CoA + Dimethylacryloyl-CoA in the cytosol. 3-methylcrotonyl-CoA:acetyl-CoA C-acyltransferase (EC 2.3.1.9, 2.3.1.16), encoded by OCPOBL_18985.
- H+ + NADH + Tiglyl-CoA -> NAD + 2-Methylbutyryl-CoA in the cytosol. 2-methyl-branched-chain-acyl-CoA:NAD+ 2-oxidoreductase (EC 1.3.8.5, 1.3.1.52), encoded by OCPOBL_18970.
- CoA + 3alpha,7alpha-Dihydroxy-5beta-24-oxocholestanoyl-CoA -> Propionyl-CoA + Chenodeoxyglycocholoyl-CoA in the cytosol. acetyl-CoA C-acyltransferase, putative / 3-ketoacyl-CoA thiolase, putative (EC 2.3.1.9, 2.3.1.16), encoded by OCPOBL_18985.
- CoA + 3-Oxostearoyl-CoA -> H+ + Acetyl-CoA + Palmitoyl-CoA in the cytosol. 3-ketoacyl-CoA thiolase (EC 2.3.1.9, 2.3.1.16), encoded by OCPOBL_18985.